Path2Models BMID000000142683: Biosynthesis of vancomycin group antibiotics
Organism: Bifidobacterium asteroides (strain PRL2011)
1 reaction and 1 gene.
The model assigns no subsystems; reactions are grouped by the KEGG pathway of their KEGG reaction, so a group may be only a fragment of its pathway. Arrows are two-way because the pipeline did not curate directions.

reaction | equation | compartment | EC | gene rule | PMID
MNXR5009_i: dTDPglucose 4,6-hydro-lyase | H2O + dTDP-4-dehydro-6-deoxy-alpha-D-glucose <=> dTDP-alpha-D-glucose | intracellular | 4.2.1.46 | BAST_0271 | -